One subsystem of Path2Models BMID000000142621, a genome-scale metabolic model of Thermacetogenium phaeum (strain ATCC BAA-254 / DSM 12270 / PB): 2 reactions and 2 genes.
The model assigns no subsystems; reactions are grouped by the KEGG pathway of their KEGG reaction, so a group may be only a fragment of its pathway. Arrows are two-way because the pipeline did not curate directions.

- prephenate + NAD(+) ⇌ NADH(2-) + CO(2) + 3-(4-hydroxyphenyl)pyruvate in the intracellular. Prephenate:NAD+ oxidoreductase(decarboxylating) (EC 1.3.1.12, 1.3.1.43, 1.3.1.52), encoded by Tph_c09520.
- 2-oxoglutarate + L-tyrosine zwitterion ⇌ 3-(4-hydroxyphenyl)pyruvate + L-glutamate in the intracellular. L-tyrosine:2-oxoglutarate aminotransferase (EC 2.6.1.1, 2.6.1.5, 2.6.1.57, 2.6.1.9), encoded by Tph_c15020.

Genes: Tph_c09520, Tph_c15020

Subsystem: Novobiocin biosynthesis